MetaCyc:glycolysis II (from fructose 6-phosphate) in Arabidopsis thaliana
Subsystem of Model Exported from COBRA Toolbox (emilpaulitz/PCM), a genome-scale metabolic model of Arabidopsis thaliana. It holds 8 reactions and 22 genes.

1. 2-phospho-D-glycerate hydro-lyase (phosphoenolpyruvate-forming) (R00658), EC 4.2.1.11
   2-Phosphoglycerate <-> H2O, water + Phosphoenolpyruvate  (chloroplast)
   Genes: IHE45_09G039200 or lcl_JAFBII010000009.1_prot_KAH7672202.1_568 or lcl_JAFBII010000009.1_prot_KAH7672203.1_569
   Rhea 10164, 10165; KEGG R00658; MetaNetX MNXR97932

2. D-Fructose-1,6-bisphosphate 1-phosphohydrolase (R00762), EC 3.1.3.11
   H2O, water + Fructose 1,6-bisphosphate -> Orthophosphate + 2 H+, proton + D-Fructose 6-phosphate  (chloroplast)
   Genes: IHE45_12G000200 or lcl_JAFBII010000012.1_prot_KAH7666500.1_3 or lcl_JAFBII010000012.1_prot_KAH7666501.1_2
   Rhea 11064, 11065; KEGG R00762; MetaNetX MNXR147046

3. ATP:D-fructose-6-phosphate 1-phosphotransferase (R00756), EC 2.7.1.11
   Adenosine 5-triphosphate + H+, proton + D-Fructose 6-phosphate -> Adenosine 5-diphosphate + Fructose 1,6-bisphosphate  (chloroplast)
   Genes: IHE45_06G077400 or IHE45_18G069400
   Rhea 16109, 16110; KEGG R00756; MetaNetX MNXR145952

4. ATP:3-phospho-D-glycerate 1-phosphotransferase (R01512), EC 2.7.2.3
   Adenosine 5-triphosphate + 3-Phosphoglycerate <-> Adenosine 5-diphosphate + 3-Phospho-D-glyceroyl phosphate  (chloroplast)
   Genes: IHE45_15G097900 or lcl_JAFBII010000006.1_prot_KAH7679113.1_618 or lcl_JAFBII010000015.1_prot_KAH7661951.1_1398 or lcl_JAFBII010000019.1_prot_KAH7654507.1_2324
   Rhea 14801, 14802; KEGG R01512; MetaNetX MNXR191159

5. Pyr kinase (PyrK_h), EC 2.7.1.40
   Adenosine 5-diphosphate + Phosphoenolpyruvate + H+, proton -> Adenosine 5-triphosphate + Pyruvate  (chloroplast)
   Genes: (PKp3 and lcl_JAFBII010000015.1_prot_KAH7661404.1_851) or (lcl_JAFBII010000015.1_prot_KAH7661404.1_851 and PKP-BETA1)
   Rhea 18157, 18158; KEGG R00200; MetaNetX MNXR103371

6. ATP:pyruvate,water phosphotransferase (R00199), EC 2.7.9.2
   H2O, water + Adenosine 5-triphosphate + Pyruvate -> Orthophosphate + Adenosine 5-monophosphate + Phosphoenolpyruvate + 2 H+, proton  (chloroplast)
   Genes: GRMZM2G412611_T01.CDS
   Rhea 11364, 11365; KEGG R00199; MetaNetX MNXR103140
   Note: Evidence and GPR from Uniprot or BRENDA

7. D-fructose-1,6-bisphosphate D-glyceraldehyde-3-phosphate-lyase (glycerone-phosphate-forming) (R01068), EC 4.1.2.13
   Fructose 1,6-bisphosphate <-> 4 H+, proton + Dihydroxyacetone phosphate + Glyceraldehyde 3-phosphate  (chloroplast)
   Genes: IHE45_05G030900 or IHE45_10G075100 or IHE45_17G098000 or lcl_JAFBII010000010.1_prot_KAH7671171.1_1113 or lcl_JAFBII010000017.1_prot_KAH7658583.1_1459
   Rhea 14729, 14730; KEGG R01068; MetaNetX MNXR153519

8. D-glyceraldehyde-3-phosphate aldose-ketose-isomerase (R01015), EC 5.3.1.1
   Glyceraldehyde 3-phosphate <-> Dihydroxyacetone phosphate  (chloroplast)
   Genes: IHE45_14G142800
   Rhea 18585, 18586; KEGG R01015; MetaNetX MNXR146574

Genes: IHE45_09G039200, lcl_JAFBII010000009.1_prot_KAH7672202.1_568, lcl_JAFBII010000009.1_prot_KAH7672203.1_569, IHE45_06G077400, IHE45_18G069400, IHE45_12G000200, lcl_JAFBII010000012.1_prot_KAH7666500.1_3, lcl_JAFBII010000012.1_prot_KAH7666501.1_2, IHE45_14G142800, IHE45_05G030900, IHE45_10G075100, IHE45_17G098000, lcl_JAFBII010000010.1_prot_KAH7671171.1_1113, lcl_JAFBII010000017.1_prot_KAH7658583.1_1459, IHE45_15G097900, lcl_JAFBII010000006.1_prot_KAH7679113.1_618, lcl_JAFBII010000015.1_prot_KAH7661951.1_1398, lcl_JAFBII010000019.1_prot_KAH7654507.1_2324, PKp3, lcl_JAFBII010000015.1_prot_KAH7661404.1_851, PKP-BETA1, GRMZM2G412611_T01.CDS